One subsystem of AGORA2 Cutibacterium acnes HL002PA2, a genome-scale metabolic model of Cutibacterium acnes HL002PA2, version 2.01: 171 reactions and 2 genes.

- 1-hydroxy S-ibuprofen-glucuronide + H2O → 1-hydroxy S-ibuprofen + D-glucuronate + H+ in the cytosol. 1-hydroxy S-ibuprofen beta-glucuronidase, encoded by 765116.3.558_56.peg.
- 1-OH-midazolam-glucuronide + H2O → 1-OH-midazolam + D-glucuronate in the cytosol. 1-OH-midazolam-glucuronide beta-glucuronidase, encoded by 765116.3.558_56.peg.
- 2-hydroxy-atorvastatin-acyl-glucuronide + H2O → 2-hydroxy-atorvastatin-acid / ortho-hydroxy-atorvastatin acid + D-glucuronate + H+ in the cytosol. 2-hydroxy-atorvastatin-acyl-glucuronide beta-glucuronidase, encoded by 765116.3.558_56.peg.
- 2-hydroxy-atorvastatin-lactone-glucuronide + H2O → 2-hydroxy-atorvastatin-lactone / ortho-hydroxy-atorvastatin lactone + D-glucuronate in the cytosol. 2-hydroxy-atorvastatin-lactone-glucuronide beta-glucuronidase, encoded by 765116.3.558_56.peg.
- 2-hydroxy S-ibuprofen-glucuronide + H2O → 2-hydroxy-S-ibuprofen + D-glucuronate + H+ in the cytosol. 2-hydroxy-S-ibuprofen beta-glucuronidase, encoded by 765116.3.558_56.peg.
- 2-Hydroxy Carbamazepine Glucuronide + H2O → 2-Hydroxycarbamazepine + D-glucuronate in the cytosol. 2-Hydroxy Carbamazepine Glucuronide beta-glucuronidase, encoded by 765116.3.558_56.peg.
- 2-Hydroxymetronidazole Glucuronide + H2O → 2-Hydroxymetronidazole + D-glucuronate in the cytosol. 2-Hydroxymetronidazole Glucuronide beta-glucuronidase, encoded by 765116.3.558_56.peg.
- 3-hydroxy S-ibuprofen-glucuronide + H2O → 3-hydroxy S-ibuprofen + D-glucuronate + H+ in the cytosol. 3-hydroxy S-ibuprofen beta-glucuronidase, encoded by 765116.3.558_56.peg.
- 3-Hydroxy Carbamazepine Glucuronide + H2O → 3-Hydroxycarbamazepine + D-glucuronate in the cytosol. 3-Hydroxy Carbamazepine Glucuronide beta-glucuronidase, encoded by 765116.3.558_56.peg.
- 3-Hydroxydesloratadine Glucuronide + H2O → 3-Hydroxydesloratadine + D-glucuronate in the cytosol. 3-Hydroxydesloratadine Glucuronide beta-glucuronidase, encoded by 765116.3.558_56.peg.
- 3-Hydroxy N-Desethylamiodarone Glucuronide (3-Hydroxy_MDEA_Glc) (M15) + H2O → 3-Hydroxy N-Desethylamiodarone (3-Hydroxy_MDEA) (M8) + D-glucuronate in the cytosol. 3-Hydroxy N-Desethylamiodarone Glucuronide (3-Hydroxy_MDEA_Glc) (M15) beta-glucuronidase, encoded by 765116.3.558_56.peg.
- 3-Hydroxymorphinan O-Glucuronide + H2O → 3-Hydroxymorphinan + D-glucuronate in the cytosol. 3-Hydroxymorphinan O-Glucuronide beta-glucuronidase, encoded by 765116.3.558_56.peg.
- 4-Dehydroxytempol 1-O-Glucuronide + H2O → 4-Dehydroxytempol + D-glucuronate + H+ in the cytosol. 4-Dehydroxytempol 1-O-Glucuronide beta-glucuronidase, encoded by 765116.3.558_56.peg.
- 4-OH-midazolam-glucuronide + H2O → 4-OH-midazolam + D-glucuronate in the cytosol. 4-OH-midazolam-glucuronide beta-glucuronidase, encoded by 765116.3.558_56.peg.
- 4-Hydroxydiclofenac Glucuronide + H2O → 4-Hydroxydiclofenac + D-glucuronate + H+ in the cytosol. 4-Hydroxydiclofenac Glucuronide beta-glucuronidase, encoded by 765116.3.558_56.peg.
- 4-Hydroxybenzyl Ketoprofen Glucuronide + H2O → 4-Hydroxybenzyl Ketoprofen + D-glucuronate + H+ in the cytosol. 4-Hydroxybenzyl Ketoprofen Glucuronide beta-glucuronidase, encoded by 765116.3.558_56.peg.
- 4-Hydroxy Levamisole Glucuronide + H2O → 4-Hydroxy Levamisole (M1) + D-glucuronate in the cytosol. 4-Hydroxy Levamisole Glucuronide beta-glucuronidase, encoded by 765116.3.558_56.peg.
- 4-Hydroxymethamphetamine Glucuronide + H2O → 4-Hydroxymethamphetamine + D-glucuronate + H+ in the cytosol. 4-Hydroxymethamphetamine Glucuronide beta-glucuronidase, encoded by 765116.3.558_56.peg.
- 4-Hydroxypropranolol Glucuronide + H2O → 4-Hydroxypropanolol + D-glucuronate in the cytosol. 4-Hydroxypropranolol Glucuronide beta-glucuronidase, encoded by 765116.3.558_56.peg.
- 4-Hydroxy Triazolam Glucuronide + H2O → 4-Hydroxytriazolam + D-glucuronate in the cytosol. 4-Hydroxy Triazolam Glucuronide beta-glucuronidase, encoded by 765116.3.558_56.peg.
- 4-Hydroxyvoriconazole Glucuronide + H2O → 4-Hydroxyvoriconazole + D-glucuronate + H+ in the cytosol. 4-Hydroxyvoriconazole Glucuronide beta-glucuronidase, encoded by 765116.3.558_56.peg.
- 5-hydroxy-fluvastatin-glucuronide + H2O → 5-hydroxy-fluvastatin + D-glucuronate in the cytosol. 5-hydroxy-fluvastatin-glucuronide beta-glucuronidase, encoded by 765116.3.558_56.peg.
- 5-Hydroxy-Sulfapyridine-O-Glucuronide + H2O → 5-Hydroxy-Sulfapyridine + D-glucuronate + H+ in the cytosol. 5-Hydroxy-Sulfapyridine-O-Glucuronide beta-glucuronidase, encoded by 765116.3.558_56.peg.
- 6-beta-OH-gliclazide-glucuronide + H2O → 6-beta-OH-gliclazide + D-glucuronate in the cytosol. 6-beta-OH-gliclazide-glucuronide beta-glucuronidase, encoded by 765116.3.558_56.peg.
- 6-hydroxy-fluvastatin-glucuronide + H2O → 6-hydroxy-fluvastatin + D-glucuronate in the cytosol. 6-hydroxy-fluvastatin-glucuronide beta-glucuronidase, encoded by 765116.3.558_56.peg.
- 7-beta-OH-gliclazide-glucuronide + H2O → 7-beta-OH-gliclazide + D-glucuronate in the cytosol. 7-beta-OH-gliclazide beta-glucuronidase, encoded by 765116.3.558_56.peg.
- 7-hydroxy-Efavirenz Glucuronide + H2O → 7-hydroxy-Efavirenz + D-glucuronate + H+ in the cytosol. 7-hydroxy-Efavirenz Glucuronide beta-glucuronidase, encoded by 765116.3.558_56.peg.
- 8,14-Dihydroxyefavirenz Glucuronide + H2O → 8,14-Dihydroxyefavirenz + D-glucuronate + H+ in the cytosol. 8 14-Dihydroxyefavirenz Glucuronide beta-glucuronidase, encoded by 765116.3.558_56.peg.
- 8-hydroxy-Efavirenz Glucuronide + H2O → 8-hydroxy-Efavirenz + D-glucuronate + H+ in the cytosol. 8-hydroxy-Efavirenz Glucuronide beta-glucuronidase, encoded by 765116.3.558_56.peg.
- Acetaminophen glucuronide + H2O → acetaminophen/ paracetamol + D-glucuronate in the cytosol. Acetaminophen glucuronide beta-glucuronidase, encoded by 765116.3.558_56.peg.
- Acetaminophen Glucuronide + H2O → acetaminophen/ paracetamol + D-glucuronate in the cytosol. Acetaminophen Glucuronide beta-glucuronidase, encoded by 765116.3.558_56.peg.
- Acetyl 4-Aminobenzoylglycine Glucuronide + H2O → Acetyl 4-Aminobenzoylglycine + D-glucuronate in the cytosol. Acetyl 4-Aminobenzoylglycine Glucuronide beta-glucuronidase, encoded by 765116.3.558_56.peg.
- 4-Hydroxyalprazolam Glucuronide + H2O → 4-Hydroxyalprazolam + D-glucuronate in the cytosol. 4-Hydroxyalprazolam Glucuronide beta-glucuronidase, encoded by 765116.3.558_56.peg.
- Alpha-Hydroxyalprazolam Glucuronide + H2O → Alpha-Hydroxyalprazolam + D-glucuronate in the cytosol. Alpha-Hydroxyalprazolam Glucuronide beta-glucuronidase, encoded by 765116.3.558_56.peg.
- Desmethylalfentanil Glucuronide (AM14 Glucuronide) + H2O → Desmethylalfentanil (AM14) + D-glucuronate + H+ in the cytosol. Desmethylalfentanil Glucuronide (AM14 Glucuronide) beta-glucuronidase, encoded by 765116.3.558_56.peg.
- AM1c-glucuronide (cyclosporine) + H2O → AM1c (cyclosporine) + D-glucuronate in the cytosol. AM1c-glucuronide (cyclosporine) beta-glucuronidase, encoded by 765116.3.558_56.peg.
- N-(4-Hydroxyphenyl)Propanamide Glucuronide (AM5 Glucuronide) + H2O → N-(4-Hydroxyphenyl)Propanamide (AM5) + D-glucuronate + H+ in the cytosol. N-(4-Hydroxyphenyl)Propanamide Glucuronide (AM5 Glucuronide) beta-glucuronidase, encoded by 765116.3.558_56.peg.
- Desmethylnoralfentanil Glucuronide (AM6 Glucuronide) + H2O → Desmethylnoralfentanil (AM6) + D-glucuronate + H+ in the cytosol. Desmethylnoralfentanil Glucuronide (AM6 Glucuronide) beta-glucuronidase, encoded by 765116.3.558_56.peg.
- Carboxylamiodarone Glucuronide (M19) + H2O → Carboxylamiodarone (M12) + D-glucuronate + H+ in the cytosol. Carboxylamiodarone Glucuronide (M19) beta-glucuronidase, encoded by 765116.3.558_56.peg.
- Amiodarone Glucuronide (M16) + H2O → Amiodarone + D-glucuronate + H+ in the cytosol. Amiodarone Glucuronide (M16) beta-glucuronidase, encoded by 765116.3.558_56.peg.
- Amantadine M6 Glucuronide + H2O → Oxidation Product Of M3 M6 + D-glucuronate in the cytosol. Amantadine M6 Glucuronide beta-glucuronidase, encoded by 765116.3.558_56.peg.
- 4-Aminobenzoylglycine Glucuronide + H2O → 4-Aminobenzoylglycine + D-glucuronate in the cytosol. 4-Aminobenzoylglycine Glucuronide beta-glucuronidase, encoded by 765116.3.558_56.peg.
- atorvastatin-acyl-glucuronide / G2 → atorvastatin-lactone + D-glucuronate in the cytosol. atorvastatin-acyl-glucuronide / G2 beta-glucuronidase, encoded by 765116.3.558_56.peg.
- atorvastatin-ether-glucuronide -G1 + 2 H2O → atorvastatin-acid + 2 D-glucuronate in the cytosol. atorvastatin-ether-glucuronide -G1 beta-glucuronidase, encoded by 765116.3.558_56.peg.
- atorvastatin-lactone-ether-glucuronide / G3 + H2O → atorvastatin-lactone + D-glucuronate in the cytosol. atorvastatin-lactone-ether-glucuronide / G3 beta-glucuronidase, encoded by 765116.3.558_56.peg.
- Bis-(P-Hydroxy-Phenyl)-Pyridyl-2-Methane Glucuronide + H2O → (Bis-(P-Hydroxyphenyl)-Pyridyl-2-Methane + D-glucuronate + H+ in the cytosol. Bis-(P-Hydroxy-Phenyl)-Pyridyl-2-Methane Glucuronide beta-glucuronidase, encoded by 765116.3.558_56.peg.
- BILR M10 + H2O → BILR 355 + D-glucuronate + H+ in the cytosol. BILR M10 beta-glucuronidase, encoded by 765116.3.558_56.peg.
- BILR M12 + H2O → BILR M7 + D-glucuronate + H+ in the cytosol. BILR M12 beta-glucuronidase, encoded by 765116.3.558_56.peg.
- BILR M15 + H2O → BILR M14 + D-glucuronate + H+ in the cytosol. BILR M15 beta-glucuronidase, encoded by 765116.3.558_56.peg.
- BILR M16 + H2O → BILR 355 + D-glucuronate + H+ in the cytosol. BILR M16 beta-glucuronidase, encoded by 765116.3.558_56.peg.
- Bosentan Glucuronide + H2O → Bosentan + D-glucuronate + H+ in the cytosol. Bosentan Glucuronide beta-glucuronidase, encoded by 765116.3.558_56.peg.
- Benzoic Acid Glucuronide + H2O → benzoate + D-glucuronate + H+ in the cytosol. Benzoic Acid Glucuronide beta-glucuronidase, encoded by 765116.3.558_56.peg.
- S-carboxy ibuprofen glucuronide + H2O → S-carboxy ibuprofen + D-glucuronate + H+ in the cytosol. S-carboxy ibuprofen beta-glucuronidase, encoded by 765116.3.558_56.peg.
- Carbamazepine Glucuronide + H2O → Carbamazepine + D-glucuronate in the cytosol. Carbamazepine Glucuronide beta-glucuronidase, encoded by 765116.3.558_56.peg.
- CD6168 Glucuronide + H2O → CD6168 + D-glucuronate + 2 H+ in the cytosol. CD6168 Glucuronide beta-glucuronidase, encoded by 765116.3.558_56.peg.
- Chloramphenicol 3-Glucuronide + H2O → Chloramphenicol + D-glucuronate in the cytosol. Chloramphenicol 3-Glucuronide beta-glucuronidase, encoded by 765116.3.558_56.peg.
- Carboxycelecoxib Glucuronide + H2O → Carboxycelecoxib + D-glucuronate + H+ in the cytosol. Carboxycelecoxib Glucuronide beta-glucuronidase, encoded by 765116.3.558_56.peg.
- Celecoxib Glucuronide + H2O → Celecoxib + D-glucuronate in the cytosol. Celecoxib Glucuronide beta-glucuronidase, encoded by 765116.3.558_56.peg.
- Clopidogrel Acyl-Beta-D-Glucuronide + H2O → Clopidogrel Carboxylic Acid + D-glucuronate in the cytosol. Clopidogrel Acyl-Beta-D-Glucuronide beta-glucuronidase, encoded by 765116.3.558_56.peg.
- cerivastatin-M1-glucuronide + H2O → cerivastatin-M1 + D-glucuronate in the cytosol. cerivastatin-M1-glucuronide beta-glucuronidase, encoded by 765116.3.558_56.peg.
- cerivastatin-M23-glucuronide + H2O → cerivastatin-M23 + D-glucuronate in the cytosol. cerivastatin-M23-glucuronide beta-glucuronidase, encoded by 765116.3.558_56.peg.
- Deaminated Amiodarone Glucuronide (M14) + H2O → Deaminated Amiodarone (M5) + D-glucuronate in the cytosol. Deaminated Amiodarone Glucuronide (M14) beta-glucuronidase, encoded by 765116.3.558_56.peg.
- Diclofenac Acyl Glucuronide + H2O → Diclofenac + D-glucuronate + H+ in the cytosol. Diclofenac Acyl Glucuronide beta-glucuronidase, encoded by 765116.3.558_56.peg.
- Di-N-Desethylamiodarone Glucuronide Conjugate (DDEA_Glc) + H2O → Di-N-Desethylamiodarone (DDEA) + D-glucuronate in the cytosol. Di-N-Desethylamiodarone Glucuronide Conjugate (DDEA_Glc) beta-glucuronidase, encoded by 765116.3.558_56.peg.
- Desmethylastemozole Glucuronide + H2O → Desmethylastemizole + D-glucuronate in the cytosol. Desmethylastemozole Glucuronide beta-glucuronidase, encoded by 765116.3.558_56.peg.
- Gemcitabine + H2O + H+ → 2,2-Difluorodeoxyuridine + Ammonium in the cytosol. Cytidine Deaminase (Gemcitabine), encoded by 765116.3.1324.peg.
- Digoxin 16-Glucuronide + H2O → Digoxin + D-glucuronate + H+ in the cytosol. Digoxin 16-Glucuronide beta-glucuronidase, encoded by 765116.3.558_56.peg.
- Deleobuvir Glucuronide + H2O → Deleobuvir + D-glucuronate + 2 H+ in the cytosol. Deleobuvir Glucuronide beta-glucuronidase, encoded by 765116.3.558_56.peg.
- Donepezil Metabolite M11 + H2O → 6-O-Desmethyldonepezil + D-glucuronate in the cytosol. Donepezil Metabolite M11 beta-glucuronidase, encoded by 765116.3.558_56.peg.
- Donepezil Metabolite M12 + H2O → 5-O-Desmethyl Donepezil + D-glucuronate in the cytosol. Donepezil Metabolite M12 beta-glucuronidase, encoded by 765116.3.558_56.peg.
- Donepezil Metabolite M13 + H2O → Donepezil Metabolite M9 + D-glucuronate in the cytosol. Donepezil Metabolite M13 beta-glucuronidase, encoded by 765116.3.558_56.peg.
- Donepezil Metabolite M14 + H2O → Donepezil Metabolite M9 + D-glucuronate in the cytosol. Donepezil Metabolite M14 beta-glucuronidase, encoded by 765116.3.558_56.peg.
- Etravarine Dihydroxylated Glucuronide + H2O → Etravarine Dihydroxylated (M4, M5, M6) + D-glucuronate + H+ in the cytosol. Etravarine Dihydroxylated Glucuronide beta-glucuronidase, encoded by 765116.3.558_56.peg.
- Dihydroxyvoriconazole Glucuronide + H2O → Dihydroxyvoriconazole + D-glucuronate + H+ in the cytosol. Dihydroxyvoriconazole Glucuronide beta-glucuronidase, encoded by 765116.3.558_56.peg.
- Dextrorphan O-Glucuronide + H2O → Dextrorphan + D-glucuronate + H+ in the cytosol. Dextrorphan O-Glucuronide beta-glucuronidase, encoded by 765116.3.558_56.peg.
- Efavirenz Glucuronide + H2O → Efavirenz + D-glucuronate + H+ in the cytosol. Efavirenz Glucuronide beta-glucuronidase, encoded by 765116.3.558_56.peg.
- Eltrombopag Glucuronide (M2) + H2O → Eltrombopag + D-glucuronate + H+ in the cytosol. Eltrombopag Glucuronide (M2) beta-glucuronidase, encoded by 765116.3.558_56.peg.
- Eltrombopag M4 (Glucuronide Conjugate) + H2O → D-glucuronate + H+ + Sb_Y (Intermediate Of M4) in the cytosol. Eltrombopag M4 (Glucuronide Conjugate) beta-glucuronidase, encoded by 765116.3.558_56.peg.
- 17beta-estradiol 3-glucosiduronic acid + H2O → Estradiol c + D-glucuronate + H+ in the cytosol. Estradiol-17-glucuronide beta-glucuronidase, encoded by 765116.3.558_56.peg.
- 16-Glucuronide-estriol + H2O → Estriol c + D-glucuronate + H+ in the cytosol. Estriol-16-glucuronide beta-glucuronidase, encoded by 765116.3.558_56.peg.
- estrone 3-glucosiduronic acid + H2O → Estrone cytosol + D-glucuronate + H+ in the cytosol. Estrone-3-glucuronide beta-glucuronidase, encoded by 765116.3.558_56.peg.
- Ezetimibe Glucuronide + H2O → Ezetimibe + D-glucuronate in the cytosol. Ezetimibe Glucuronide beta-glucuronidase, encoded by 765116.3.558_56.peg.
- fluvstatin-glucuronide + H2O → fluvastatin + D-glucuronate in the cytosol. fluvstatin-glucuronide beta-glucuronidase, encoded by 765116.3.558_56.peg.
- des-isopropyl-dihydro-fluvastatin-tetranor-glucuronide + H2O → des-isopropyl-dihydro-fluvastatin-tetranor + D-glucuronate in the cytosol. des-isopropyl-dihydro-fluvastatin-tetranor-glucuronide beta-glucuronidase, encoded by 765116.3.558_56.peg.
- Galantamine Glucuronide + H2O → D-glucuronate + Galantamine in the cytosol. Galantamine Glucuronide beta-glucuronidase, encoded by 765116.3.558_56.peg.
- Gemfibrozil 1-O-Beta-Glucuronide + H2O → D-glucuronate + Gemfibrozil + H+ in the cytosol. Gemfibrozil 1-O-Beta-Glucuronide beta-glucuronidase, encoded by 765116.3.558_56.peg.
- M3 Glucuronide + H2O → D-glucuronate + Gemfibrozil M3 (Benzoic Acid Metabolite) + H+ in the cytosol. M3 Glucuronide beta-glucuronidase, encoded by 765116.3.558_56.peg.
- M2 Glucuronide + H2O → D-glucuronate + Gemfibrozil M2 (Benzyl Alcohol Metabolite) + H+ in the cytosol. M2 Glucuronide beta-glucuronidase, encoded by 765116.3.558_56.peg.
- M1 Glucuronide + H2O → D-glucuronate + Gemfibrozil M1 (4-Ring Hydroxylated Metabolite) + H+ in the cytosol. M1 Glucuronide beta-glucuronidase, encoded by 765116.3.558_56.peg.
- glucuronide-thiomethyl-acetaminophen conjugate + H2O → D-glucuronate + thiomethyl-conjugate-acetaminophen in the cytosol. glucuronide-thiomethyl-acetaminophen conjugate beta-glucuronidase, encoded by 765116.3.558_56.peg.
- H2O + Hesperetin 3,7-Diglucuronide → D-glucuronate + Hesperetin 7-O-Glucuronide (Aglycone Of Hesperidin) in the cytosol. Hesperetin 3 7-Diglucuronide beta-glucuronidase, encoded by 765116.3.558_56.peg.
- H2O + Hesperetin 7-O-Glucuronide (Aglycone Of Hesperidin) → D-glucuronate + Hesperetin in the cytosol. Hesperetin 7-O-Glucuronide (Aglycone Of Hesperidin) beta-glucuronidase, encoded by 765116.3.558_56.peg.
- H2O + Hesperetin 3,7-Diglucuronide → D-glucuronate + Hesperetin 3-O-Glucuronide (Aglycone Of Hesperidin) in the cytosol. Hesperetin 3 7-Diglucuronide beta-glucuronidase, encoded by 765116.3.558_56.peg.
- H2O + Hesperetin 3-O-Glucuronide (Aglycone Of Hesperidin) → D-glucuronate + Hesperetin in the cytosol. Hesperetin 3-O-Glucuronide (Aglycone Of Hesperidin) beta-glucuronidase, encoded by 765116.3.558_56.peg.
- H2O + Hesperetin 3-O-Glucuronide 7-Sulfate → D-glucuronate + H+ + Hesperetin 7-O-Sulfate in the cytosol. Hesperetin 3-O-Glucuronide 7-Sulfate beta-glucuronidase, encoded by 765116.3.558_56.peg.
- H2O + Hesperetin 7-O-Glucuronide 3-Sulfate → D-glucuronate + H+ + Hesperetin 3-O-Sulfate in the cytosol. Hesperetin 7-O-Glucuronide 3-Sulfate beta-glucuronidase, encoded by 765116.3.558_56.peg.
- H2O + ibuprofen acyl glucuronide → D-glucuronate + H+ + ibuprofen-S in the cytosol. ibuprofen acyl glucuronide beta-glucuronidase, encoded by 765116.3.558_56.peg.
- H2O + Indomethacin Glucuronide → D-glucuronate + H+ + Indomethacin in the cytosol. Indomethacin Glucuronide beta-glucuronidase, encoded by 765116.3.558_56.peg.
- H2O + Indanyl Glucuronide M1 → D-glucuronate + H+ + Indinavir in the cytosol. Indanyl Glucuronide M1 beta-glucuronidase, encoded by 765116.3.558_56.peg.
- H2O + Isosorbide 5-Mononitrate 2-Beta-D-Glucuronide → D-glucuronate + Isosorbide 5-Mononitrate in the cytosol. Isosorbide 5-Mononitrate 2-Beta-D-Glucuronide beta-glucuronidase, encoded by 765116.3.558_56.peg.
- H2O + Ketoprofen Glucuronide → D-glucuronate + H+ + Ketoprofen (2-(3-Benzoylphenyl)Propionic Acid) in the cytosol. Ketoprofen Glucuronide beta-glucuronidase, encoded by 765116.3.558_56.peg.
- H2O + Losartan-N1-glucuronide → D-glucuronate + H+ + Losartan in the cytosol. Losartan-N1-glucuronide beta-glucuronidase, encoded by 765116.3.558_56.peg.
- H2O + Losartan-M4 (glucuronide derivative) → D-glucuronate + H+ + Losartan-E3174/ losartan-M6 in the cytosol. Losartan-M4 (glucuronide derivative) beta-glucuronidase, encoded by 765116.3.558_56.peg.
- H2O + Losartan-N2-glucuronide / Losartan-M7 → D-glucuronate + H+ + Losartan in the cytosol. Losartan-N2-glucuronide / Losartan-M7 beta-glucuronidase, encoded by 765116.3.558_56.peg.
- H2O + Midazolam-Glucuronide → D-glucuronate + H+ + Midazolam in the cytosol. Midazolam-glucuronide beta-glucuronidase, encoded by 765116.3.558_56.peg.
- H2O + Midazolam Glucuronide → D-glucuronate + Midazolam in the cytosol. Midazolam Glucuronide beta-glucuronidase, encoded by 765116.3.558_56.peg.
- H2O + Misonidazole Glucuronide → D-glucuronate + Misonidazole in the cytosol. Misonidazole Glucuronide beta-glucuronidase, encoded by 765116.3.558_56.peg.
- H2O + Morphine 3-Glucuronide → D-glucuronate + H+ + Morphine in the cytosol. Morphine 3-Glucuronide beta-glucuronidase, encoded by 765116.3.558_56.peg.
- H2O + Morphine 6-Glucuronide → D-glucuronate + H+ + Morphine in the cytosol. Morphine 6-Glucuronide beta-glucuronidase, encoded by 765116.3.558_56.peg.
- H2O + Metronidazole Beta-D-Glucuronide → D-glucuronate + Metronidazole in the cytosol. Metronidazole Beta-D-Glucuronide beta-glucuronidase, encoded by 765116.3.558_56.peg.
- H2O + Nisoldipine (M5) Glucuronide → D-glucuronate + H+ + Nisoldipine (M5) in the cytosol. Nisoldipine (M5) Glucuronide beta-glucuronidase, encoded by 765116.3.558_56.peg.
- H2O + H+ + Norverapamil Glucuronide → D-glucuronate + Norverapamil in the cytosol. Norverapamil Glucuronide beta-glucuronidase, encoded by 765116.3.558_56.peg.
- N-Hydroxylated Phenacetin Glucuronide + H2O → N-Hydroxylated Phenacetin + D-glucuronate in the cytosol. N-Hydroxylated Phenacetin Glucuronide beta-glucuronidase, encoded by 765116.3.558_56.peg.
- H2O + O-Desmethylepigalantamine Glucuronide → D-glucuronate + O-Desmethylepigalantamine in the cytosol. O-Desmethylepigalantamine Glucuronide beta-glucuronidase, encoded by 765116.3.558_56.peg.
- H2O + O-Desmethylgalantamine Glucuronide → D-glucuronate + O-Desmethylgalantamine in the cytosol. O-Desmethylgalantamine Glucuronide beta-glucuronidase, encoded by 765116.3.558_56.peg.
- H2O + Etravarine Monohydroxylated Glucuronide (M7) → D-glucuronate + H+ + Etravarine Monohydroxylated (M1, M2, M3) in the cytosol. Etravarine Monohydroxylated Glucuronide (M7) beta-glucuronidase, encoded by 765116.3.558_56.peg.
- H2O + Phenobarbital O-Glucuronide → D-glucuronate + P-Hydroxyphenobarbital in the cytosol. Phenobarbital O-Glucuronide beta-glucuronidase, encoded by 765116.3.558_56.peg.
- H2O + 3-(3-Hydroxyphenyl)Propionate Glucuronide → D-glucuronate + p-hydroxyphenylpropionic acid in the cytosol. 3-(3-Hydroxyphenyl)Propionate Glucuronide beta-glucuronidase, encoded by 765116.3.558_56.peg.
- H2O + Phenacetin Glucuronide → N-Hydroxylated Phenacetin + D-glucuronate in the cytosol. Phenacetin Glucuronide beta-glucuronidase, encoded by 765116.3.558_56.peg.
- H2O + Probenecid Acyl Beta-D-Glucuronide → D-glucuronate + H+ + Probenecid in the cytosol. Probenecid Acyl Beta-D-Glucuronide beta-glucuronidase, encoded by 765116.3.558_56.peg.
- H2O + Prontosil Glucuronide → D-glucuronate + Prontosil in the cytosol. Prontosil Glucuronide beta-glucuronidase, encoded by 765116.3.558_56.peg.
- H2O + Propranolol Glucuronide → D-glucuronate + Propranolol in the cytosol. Propranolol Glucuronide beta-glucuronidase, encoded by 765116.3.558_56.peg.
- H2O + Paroxetine Mii Glucuronide → D-glucuronate + H+ + Paroxetine Mii in the cytosol. Paroxetine Mii Glucuronide beta-glucuronidase, encoded by 765116.3.558_56.peg.
- H2O + Paroxetine Mi Glucuronide → D-glucuronate + H+ + Paroxetine Mi in the cytosol. Paroxetine Mi Glucuronide beta-glucuronidase, encoded by 765116.3.558_56.peg.
- 2 H2O + pitavastatin-glucuronide → 2 D-glucuronate + 2 H+ + pitavastatin in the cytosol. pitavastatin-glucuronide beta-glucuronidase, encoded by 765116.3.558_56.peg.
- H2O + pravastatin glucuronide → D-glucuronate + pravastatin in the cytosol. pravastatin glucuronide beta-glucuronidase, encoded by 765116.3.558_56.peg.
- H2O + Lactam N-Glucuronide Of R406 → D-glucuronate + H+ + R406 in the cytosol. Lactam N-Glucuronide Of R406 beta-glucuronidase, encoded by 765116.3.558_56.peg.
- H2O + Glucuronide R529 → D-glucuronate + H+ + R529 in the cytosol. Glucuronide R529 beta-glucuronidase, encoded by 765116.3.558_56.peg.
- H2O + regorafenib-N-ß-glucuronide → D-glucuronate + H+ + Regorafenib in the cytosol. Regorafenib-glucuronide beta-glucuronidase, encoded by 765116.3.558_56.peg.
- H2O + Repaglinide Acyl-Beta-D-Glucuronide → D-glucuronate + H+ + Repaglinide in the cytosol. Repaglinide Acyl-Beta-D-Glucuronide beta-glucuronidase, encoded by 765116.3.558_56.peg.
- H2O + SKF 104557 Carbamyl Glucuronide → CO2 + D-glucuronate + H+ + SKF 104557 (N-Despropyl Ropinirole) in the cytosol. SKF 104557 Carbamyl Glucuronide beta-glucuronidase, encoded by 765116.3.558_56.peg.
- H2O + SKF 96990 Glucuronide → D-glucuronate + SKF 96990 in the cytosol. SKF 96990 Glucuronide beta-glucuronidase, encoded by 765116.3.558_56.peg.
- H2O + SKF 89124 Glucuronide → D-glucuronate + Hydroxy Ropinirole in the cytosol. SKF 89124 Glucuronide beta-glucuronidase, encoded by 765116.3.558_56.peg.
- 2 H2O + rosuvastatin-glucuronide → 2 D-glucuronate + 2 H+ + rosuvastatin in the cytosol. rosuvastatin-glucuronide beta-glucuronidase, encoded by 765116.3.558_56.peg.
- R-6-Hydroxywarfarin Glucuronate + H2O → R-6-Hydroxywarfarin + D-glucuronate + 2 H+ in the cytosol. R-6-Hydroxywarfarin Glucuronate beta-glucuronidase, encoded by 765116.3.558_56.peg.
- R-7-Hydroxy Warfarin Glucuronate + H2O → R-7-Hydroxywarfarin + D-glucuronate + 2 H+ in the cytosol. R-7-Hydroxy Warfarin Glucuronate beta-glucuronidase, encoded by 765116.3.558_56.peg.
- R-8-Hydroxywarfarin Glucuronate + H2O → R-8-Hydroxywarfarin + D-glucuronate + 2 H+ in the cytosol. R-8-Hydroxywarfarin Glucuronate beta-glucuronidase, encoded by 765116.3.558_56.peg.
- H2O + SCH 488128 → Ezetimibe + D-glucuronate in the cytosol. SCH 488128 beta-glucuronidase, encoded by 765116.3.558_56.peg.
- H2O + SCH 57871 Glucuronide → D-glucuronate + SCH 57871 in the cytosol. SCH 57871 Glucuronide beta-glucuronidase, encoded by 765116.3.558_56.peg.
- H2O + Nw 1689 Acyl Glucuronide → D-glucuronate + H+ + Nw 1689 (N-Dealkylated Safinamide) in the cytosol. Nw 1689 Acyl Glucuronide beta-glucuronidase, encoded by 765116.3.558_56.peg.
- H2O + Sulfathiazole Glucuronide → D-glucuronate + Sulfathiazole in the cytosol. Sulfathiazole Glucuronide beta-glucuronidase, encoded by 765116.3.558_56.peg.
- H2O + simvastatin-acyl-glucuronide → D-glucuronate + H+ + simvastatin dihydroxy acid form in the cytosol. simvastatin-acyl-glucuronide beta-glucuronidase, encoded by 765116.3.558_56.peg.
- H2O + 2-Sulfamoylacetylphenol Glucuronide → D-glucuronate + H+ + 2-Sulfamoylacetylphenol in the cytosol. 2-Sulfamoylacetylphenol Glucuronide beta-glucuronidase, encoded by 765116.3.558_56.peg.
- H2O + SN38 glucuronide → D-glucuronate + H+ + SN-38 in the cytosol. SN38 glucuronide beta-glucuronidase, encoded by 765116.3.558_56.peg.
- H2O + Sulfinpyrazone Glucuronide → D-glucuronate + Sulfinpyrazone in the cytosol. Sulfinpyrazone Glucuronide beta-glucuronidase, encoded by 765116.3.558_56.peg.
- H2O + Sulfinpyrazone Sulfone Glucuronide → D-glucuronate + Sulfinpyrazone Sulfone in the cytosol. Sulfinpyrazone Sulfone Glucuronide beta-glucuronidase, encoded by 765116.3.558_56.peg.
- H2O + Sitagliptin M3 (Ether Glucuronide Conjugate Of A Hydroxylated Derivative) → D-glucuronate + Sitagliptin in the cytosol. Sitagliptin M3 (Ether Glucuronide Conjugate Of A Hydroxylated Derivative) beta-glucuronidase, encoded by 765116.3.558_56.peg.
- H2O + H+ + Sitagliptin M4 (N-Carbomyl Glucuronide Conjugate) → CO2 + D-glucuronate + Sitagliptin in the cytosol. Sitagliptin M4 (N-Carbomyl Glucuronide Conjugate) beta-glucuronidase, encoded by 765116.3.558_56.peg.
- S-4-Hydroxywarfarin Glucuronate + H2O → S-4-Hydroxywarfarin + D-glucuronate + 2 H+ in the cytosol. S-4-Hydroxywarfarin Glucuronate beta-glucuronidase, encoded by 765116.3.558_56.peg.
- S-6-Hydroxywarfarin Glucuronate + H2O → S-6-Hydroxywarfarin + D-glucuronate + 2 H+ in the cytosol. S-6-Hydroxywarfarin Glucuronate beta-glucuronidase, encoded by 765116.3.558_56.peg.
- H2O + N-(2-Methyl-3-Chlorophenyl)-Anthranilic Acid → D-glucuronate + H+ + Tolfenamic Acid in the cytosol. N-(2-Methyl-3-Chlorophenyl)-Anthranilic Acid beta-glucuronidase, encoded by 765116.3.558_56.peg.
- H2O + Troglitazone Glucuronide → D-glucuronate + Troglitazone in the cytosol. Troglitazone Glucuronide beta-glucuronidase, encoded by 765116.3.558_56.peg.
- H2O + N-(2-Hydroxymethyl-3-Chlorophenyl)-Anthranilic Acid → D-glucuronate + H+ + Tolfenamic Acid 2 in the cytosol. N-(2-Hydroxymethyl-3-Chlorophenyl)-Anthranilic Acid beta-glucuronidase, encoded by 765116.3.558_56.peg.
- H2O + N-(2-Hydroxymethyl-3-Chloro-4-Hydroxyphenyl)-Anthranilic Acid → D-glucuronate + H+ + Tolfenamic Acid 2A in the cytosol. N-(2-Hydroxymethyl-3-Chloro-4-Hydroxyphenyl)-Anthranilic Acid beta-glucuronidase, encoded by 765116.3.558_56.peg.
- H2O + N-(2-Formyl-3-Chlorophenyl) Anthranilic Acid → D-glucuronate + H+ + Tolfenamic Acid 3 in the cytosol. N-(2-Formyl-3-Chlorophenyl) Anthranilic Acid beta-glucuronidase, encoded by 765116.3.558_56.peg.
- H2O + Tolfenamic Acid M4A → D-glucuronate + H+ + Tolfenamic Acid 1A in the cytosol. Tolfenamic Acid M4A beta-glucuronidase, encoded by 765116.3.558_56.peg.
- H2O + N-(2-Methyl-3- Chloro-4-Hydroxyphenyl)-Anthranilic Acid → D-glucuronate + H+ + Tolfenamic Acid 1A in the cytosol. N-(2-Methyl-3- Chloro-4-Hydroxyphenyl)-Anthranilic Acid beta-glucuronidase, encoded by 765116.3.558_56.peg.
- H2O + Tolfenamic Acid M5A → D-glucuronate + Tolfenamic Acid 1B in the cytosol. Tolfenamic Acid M5A beta-glucuronidase, encoded by 765116.3.558_56.peg.
- H2O + Tolfenamic Acid M5B → D-glucuronate + N-(2-Methyl-3-Chloro-5-Hydroxyphenyl)-Anthranilic Acid in the cytosol. Tolfenamic Acid M5B beta-glucuronidase, encoded by 765116.3.558_56.peg.
- H2O + N-(2-Methyl-3-Chloro-5-Hydroxyphenyl)-Anthranilic Acid → D-glucuronate + H+ + Tolfenamic Acid 1B in the cytosol. N-(2-Methyl-3-Chloro-5-Hydroxyphenyl)-Anthranilic Acid beta-glucuronidase, encoded by 765116.3.558_56.peg.
- H2O + N-(2-Carboxy-3-Chlorophenyl)-Anthranilic Acid → D-glucuronate + H+ + Tolfenamic Acid 4 in the cytosol. N-(2-Carboxy-3-Chlorophenyl)-Anthranilic Acid beta-glucuronidase, encoded by 765116.3.558_56.peg.
- H2O + N-(2-Methyl-3-Chloro-4-Metoxyphenyl)-Anthranilic Acid → D-glucuronate + H+ + Tolfenamic Acid 1X in the cytosol. N-(2-Methyl-3-Chloro-4-Metoxyphenyl)-Anthranilic Acid beta-glucuronidase, encoded by 765116.3.558_56.peg.
- H2O + Telmisartan Glucuronide → D-glucuronate + H+ + Telmisartan in the cytosol. Telmisartan Glucuronide beta-glucuronidase, encoded by 765116.3.558_56.peg.
- H2O + Tolcapone N-Acetyl Amino Glucuronide → D-glucuronate + Tolcapone N-Acetyl Amino Metabolite in the cytosol. Tolcapone N-Acetyl Amino Glucuronide beta-glucuronidase, encoded by 765116.3.558_56.peg.
- H2O + Tolcapone Amine Glucuronide → D-glucuronate + Tolcapone Amine Derivative in the cytosol. Tolcapone Amine Glucuronide beta-glucuronidase, encoded by 765116.3.558_56.peg.
- H2O + Tolcapone 3-Beta-D-Glucuronide → D-glucuronate + Tolcapone in the cytosol. Tolcapone 3-Beta-D-Glucuronide beta-glucuronidase, encoded by 765116.3.558_56.peg.
- H2O + Tempol 1-O-Glucuronide And 4-O-Glucoside → D-glucuronate + H+ + Tempol 4-O-Glucoside in the cytosol. Tempol 1-O-Glucuronide And 4-O-Glucoside beta-glucuronidase, encoded by 765116.3.558_56.peg.
- H2O + Tempol 4-O-Glucuronide → D-glucuronate + H+ + Tempol Hydroxylamine in the cytosol. Tempol 4-O-Glucuronide beta-glucuronidase, encoded by 765116.3.558_56.peg.
- H2O + thiomethyl-sulphoxide-acetaminophen-glucuronide → D-glucuronate + thiomethyl-sulphoxide-conjugate-acetaminophen in the cytosol. thiomethyl-sulphoxide-acetaminophen-glucuronide beta-glucuronidase, encoded by 765116.3.558_56.peg.
- 2 S-Adenosyl-L-homocysteine + Eltrombopag M3 (Glucuronide Conjugate) + 4 H+ + 2 NADH → 2 S-Adenosyl-L-methionine + D-glucuronate + 2 NAD+ + Sb-611855 (Intermediate Of M3) in the cytosol. Eltrombopag M3 (Glucuronide Conjugate) beta-glucuronidase, encoded by 765116.3.558_56.peg.
- S-Adenosyl-L-methionine + glucuronide-conjugate of 3-methoxy-acetaminophen + H2O → 3-methoxy-acetaminophen + S-Adenosyl-L-homocysteine + D-glucuronate + H+ in the cytosol. glucuronide-conjugate of 3-methoxy-acetaminophen beta-glucuronidase, encoded by 765116.3.558_56.peg.

Genes: 765116.3.558_56.peg, 765116.3.1324.peg

Subsystem: Drug metabolism